One subsystem of KBase model GCF_000147835.2, a genome-scale metabolic model of Sphingobium chlorophenolicum L-1: 29 reactions and 80 genes.
The model file names no subsystems; reactions are grouped by the subsystem or pathway that their identifiers have in BiGG, VMH, KEGG or MetaCyc, so a group may be only a fragment of its pathway.

1. biotin-carboxyl-carrier-protein:carbon-dioxide ligase (ADP-forming), EC 6.3.4.14
   ATP + H2CO3 + Holo-[carboxylase] <=> ADP + Phosphate + H+ + Carboxybiotin-carboxyl-carrier protein  (cytosol)
   Genes: SPHCH_RS08455 and SPHCH_RS08450
   KEGG R04385

2. Dodecanoyl-[acyl-carrier protein]:malonyl-CoA C-acyltransferase(decarboxylating, oxoacyl- and enoyl-reducing), EC 1.3.1.9, 2.3.1.86
   NADH + 2 H+ + (2E)-Dodecenoyl-[acp] => NAD + Dodecanoyl-ACP  (cytosol)
   Genes: SPHCH_RS09850
   KEGG R04724

3. dodecanoyl-[acyl-carrier-protein]:malonyl-[acyl-carrier-protein] C-acyltransferase (decarboxylating), EC 2.3.1.179, 2.3.1.180, 2.3.1.41
   Dodecanoyl-ACP + Malonyl-acyl-carrierprotein- => CO2 + 3-oxotetradecanoyl-acp + ACP  (cytosol)
   Genes: SPHCH_RS01615 and SPHCH_RS11630
   KEGG R04726

4. (3R)-3-Hydroxytetradecanoyl-[acyl-carrier-protein]:NADP+ oxidoreductase, EC 1.1.1.100, 2.3.1.85, 2.3.1.86
   NADP + HMA <=> NADPH + 3-oxotetradecanoyl-acp  (cytosol)
   Genes: SPHCH_RS16655 and SPHCH_RS17765 and SPHCH_RS19040 and SPHCH_RS19190 and SPHCH_RS15340 and SPHCH_RS16485 and SPHCH_RS16510 and SPHCH_RS17830 and SPHCH_RS17405 and SPHCH_RS19910 and SPHCH_RS17245 and SPHCH_RS19755 and SPHCH_RS12745 and SPHCH_RS16415 and SPHCH_RS17260 and SPHCH_RS09460 and SPHCH_RS10585 and SPHCH_RS17415 and SPHCH_RS00790 and SPHCH_RS17700 and SPHCH_RS01605 and SPHCH_RS14610 and SPHCH_RS00505 and SPHCH_RS16235 and SPHCH_RS16270 and SPHCH_RS19235 and SPHCH_RS16300 and SPHCH_RS16640 and SPHCH_RS19295 and SPHCH_RS16120 and SPHCH_RS15330 and SPHCH_RS18880 and SPHCH_RS19490 and SPHCH_RS16630 and SPHCH_RS12715 and SPHCH_RS16615 and SPHCH_RS17745 and SPHCH_RS17580 and SPHCH_RS00865 and SPHCH_RS19765 and SPHCH_RS16645 and SPHCH_RS14990 and SPHCH_RS18980 and SPHCH_RS19125
   KEGG R04566

5. [Acyl-carrier-protein] acetyltransferase
   CoA + H+ + hexadecanoyl-acp <=> Palmitoyl-CoA + ACP  (cytosol)
   Genes: SPHCH_RS01595

6. Malonyl-CoA:[acyl-carrier-protein] S-malonyltransferase, EC 2.3.1.39, 2.3.1.85, 2.3.1.86
   H+ + Malonyl-CoA + ACP <=> CoA + Malonyl-acyl-carrierprotein-  (cytosol)
   Genes: SPHCH_RS01595
   KEGG R01626

7. butyryl-[acyl-carrier protein]:malonyl-[acyl-carrier-protein] C-acyltransferase (decarboxylating), EC 2.3.1.179, 2.3.1.180, 2.3.1.41
   Butyryl-ACP + Malonyl-acyl-carrierprotein- => CO2 + 3-Oxohexanoyl-[acp] + ACP  (cytosol)
   Genes: SPHCH_RS01615 and SPHCH_RS11630
   KEGG R04952

8. (3R)-3-Hydroxyhexanoyl-[acyl-carrier-protein]:NADP+ oxidoreductase, EC 1.1.1.100, 2.3.1.85, 2.3.1.86
   NADP + D-3-Hydroxyhexanoyl-[acp] <=> NADPH + 3-Oxohexanoyl-[acp]  (cytosol)
   Genes: SPHCH_RS16655 and SPHCH_RS17765 and SPHCH_RS19040 and SPHCH_RS15340 and SPHCH_RS19190 and SPHCH_RS16485 and SPHCH_RS19910 and SPHCH_RS17405 and SPHCH_RS17830 and SPHCH_RS16510 and SPHCH_RS17245 and SPHCH_RS12745 and SPHCH_RS19755 and SPHCH_RS16415 and SPHCH_RS17260 and SPHCH_RS10585 and SPHCH_RS00790 and SPHCH_RS17415 and SPHCH_RS09460 and SPHCH_RS17700 and SPHCH_RS14610 and SPHCH_RS01605 and SPHCH_RS00505 and SPHCH_RS16235 and SPHCH_RS16270 and SPHCH_RS19235 and SPHCH_RS16300 and SPHCH_RS16640 and SPHCH_RS19295 and SPHCH_RS16120 and SPHCH_RS15330 and SPHCH_RS18880 and SPHCH_RS19490 and SPHCH_RS16630 and SPHCH_RS12715 and SPHCH_RS17580 and SPHCH_RS00865 and SPHCH_RS17745 and SPHCH_RS16615 and SPHCH_RS16645 and SPHCH_RS19765 and SPHCH_RS14990 and SPHCH_RS18980 and SPHCH_RS19125
   KEGG R04953

9. acetyl-CoA:[acyl-carrier-protein] S-acetyltransferase, EC 2.3.1.179, 2.3.1.180, 2.3.1.38
   Acetyl-CoA + ACP <=> CoA + Acetyl-ACP  (cytosol)
   Genes: SPHCH_RS01615 and SPHCH_RS11630
   KEGG R01624

10. Acyl-[acyl-carrier-protein]:malonyl-[acyl-carrier-protein] C-acyltransferase (decarboxylating), EC 2.3.1.179, 2.3.1.180, 2.3.1.41
   Malonyl-acyl-carrierprotein- + Acetyl-ACP => CO2 + Acetoacetyl-ACP + ACP  (cytosol)
   Genes: SPHCH_RS01615 and SPHCH_RS11630
   KEGG R04355

11. (3R)-3-Hydroxybutanoyl-[acyl-carrier protein]:NADP+ oxidoreductase, EC 1.1.1.100, 2.3.1.85, 2.3.1.86
   NADP + (R)-3-Hydroxybutanoyl-[acyl-carrier protein] <=> NADPH + Acetoacetyl-ACP  (cytosol)
   Genes: SPHCH_RS16655 and SPHCH_RS17765 and SPHCH_RS19040 and SPHCH_RS19190 and SPHCH_RS15340 and SPHCH_RS16485 and SPHCH_RS17830 and SPHCH_RS17405 and SPHCH_RS16510 and SPHCH_RS19910 and SPHCH_RS17245 and SPHCH_RS12745 and SPHCH_RS19755 and SPHCH_RS16415 and SPHCH_RS17260 and SPHCH_RS09460 and SPHCH_RS00790 and SPHCH_RS17415 and SPHCH_RS10585 and SPHCH_RS17700 and SPHCH_RS14610 and SPHCH_RS01605 and SPHCH_RS00505 and SPHCH_RS16235 and SPHCH_RS16270 and SPHCH_RS19235 and SPHCH_RS16300 and SPHCH_RS16640 and SPHCH_RS19295 and SPHCH_RS16120 and SPHCH_RS15330 and SPHCH_RS18880 and SPHCH_RS19490 and SPHCH_RS16630 and SPHCH_RS12715 and SPHCH_RS16615 and SPHCH_RS00865 and SPHCH_RS17580 and SPHCH_RS17745 and SPHCH_RS19765 and SPHCH_RS16645 and SPHCH_RS14990 and SPHCH_RS18980 and SPHCH_RS19125
   KEGG R04533

12. fatty-acyl-ACP synthase (n-C14:0ACP), mitochondrial
   H2O + 2 NADP + CO2 + Myristoyl-ACP + ACP => 2 NADPH + 2 H+ + Dodecanoyl-ACP + Malonyl-acyl-carrierprotein-  (cytosol)

13. hexanoyl-[acyl-carrier protein]:malonyl-[acyl-carrier-protein] C-acyltransferase (decarboxylating), EC 2.3.1.179, 2.3.1.180, 2.3.1.41
   H+ + Hexanoyl-ACP + Malonyl-acyl-carrierprotein- => CO2 + 3-oxooctanoyl-acp + ACP  (cytosol)
   Genes: SPHCH_RS01615 and SPHCH_RS11630
   KEGG R04957

14. (3R)-3-Hydroxyoctanoyl-[acyl-carrier-protein]:NADP+ oxidoreductase, EC 1.1.1.100, 2.3.1.85, 2.3.1.86
   NADP + (R)-3-Hydroxyoctanoyl-[acyl-carrier protein] <=> NADPH + H+ + 3-oxooctanoyl-acp  (cytosol)
   Genes: SPHCH_RS16655 and SPHCH_RS17765 and SPHCH_RS19040 and SPHCH_RS15340 and SPHCH_RS19190 and SPHCH_RS16485 and SPHCH_RS19910 and SPHCH_RS16510 and SPHCH_RS17830 and SPHCH_RS17405 and SPHCH_RS17245 and SPHCH_RS12745 and SPHCH_RS19755 and SPHCH_RS16415 and SPHCH_RS17260 and SPHCH_RS10585 and SPHCH_RS00790 and SPHCH_RS17415 and SPHCH_RS09460 and SPHCH_RS17700 and SPHCH_RS01605 and SPHCH_RS14610 and SPHCH_RS00505 and SPHCH_RS16235 and SPHCH_RS16270 and SPHCH_RS19235 and SPHCH_RS16300 and SPHCH_RS16640 and SPHCH_RS19295 and SPHCH_RS16120 and SPHCH_RS15330 and SPHCH_RS18880 and SPHCH_RS19490 and SPHCH_RS16630 and SPHCH_RS12715 and SPHCH_RS17580 and SPHCH_RS17745 and SPHCH_RS00865 and SPHCH_RS16615 and SPHCH_RS16645 and SPHCH_RS19765 and SPHCH_RS14990 and SPHCH_RS18980 and SPHCH_RS19125
   KEGG R04536

15. Decanoyl-[acyl-carrier protein]:malonyl-[acyl-carrier-protein] C-acyltransferase (decarboxylating), EC 2.3.1.179, 2.3.1.180, 2.3.1.41
   Decanoyl-ACP + Malonyl-acyl-carrierprotein- => CO2 + 3-oxododecanoyl-acp + ACP  (cytosol)
   Genes: SPHCH_RS01615 and SPHCH_RS11630
   KEGG R04963

16. (3R)-3-Hydroxydodecanoyl-[acyl-carrier-protein]:NADP+ oxidoreductase, EC 1.1.1.100, 2.3.1.85, 2.3.1.86
   NADP + D-3-Hydroxydodecanoyl-[acp] <=> NADPH + 3-oxododecanoyl-acp  (cytosol)
   Genes: SPHCH_RS16655 and SPHCH_RS17765 and SPHCH_RS19040 and SPHCH_RS19190 and SPHCH_RS15340 and SPHCH_RS16485 and SPHCH_RS17830 and SPHCH_RS17405 and SPHCH_RS16510 and SPHCH_RS19910 and SPHCH_RS17245 and SPHCH_RS12745 and SPHCH_RS19755 and SPHCH_RS16415 and SPHCH_RS17260 and SPHCH_RS09460 and SPHCH_RS00790 and SPHCH_RS17415 and SPHCH_RS10585 and SPHCH_RS17700 and SPHCH_RS14610 and SPHCH_RS01605 and SPHCH_RS00505 and SPHCH_RS16235 and SPHCH_RS16270 and SPHCH_RS19235 and SPHCH_RS16300 and SPHCH_RS16640 and SPHCH_RS19295 and SPHCH_RS16120 and SPHCH_RS15330 and SPHCH_RS18880 and SPHCH_RS19490 and SPHCH_RS16630 and SPHCH_RS12715 and SPHCH_RS16615 and SPHCH_RS00865 and SPHCH_RS17580 and SPHCH_RS17745 and SPHCH_RS19765 and SPHCH_RS16645 and SPHCH_RS14990 and SPHCH_RS18980 and SPHCH_RS19125
   KEGG R04964

17. Tetradecanoyl-[acyl-carrier protein]:malonyl-[acyl-carrier-protein] C-acyltransferase (decarboxylating), EC 2.3.1.179, 2.3.1.180, 2.3.1.41
   Myristoyl-ACP + Malonyl-acyl-carrierprotein- => CO2 + 3-oxohexadecanoyl-acp + ACP  (cytosol)
   Genes: SPHCH_RS01615 and SPHCH_RS11630
   KEGG R04968

18. (3R)-3-Hydroxypalmitoyl-[acyl-carrier-protein]:NADP+ oxidoreductase, EC 1.1.1.100, 2.3.1.85, 2.3.1.86
   NADP + R-3-hydroxypalmitoyl-acyl-carrierprotein- <=> NADPH + 3-oxohexadecanoyl-acp  (cytosol)
   Genes: SPHCH_RS16655 and SPHCH_RS17765 and SPHCH_RS19040 and SPHCH_RS19190 and SPHCH_RS15340 and SPHCH_RS16485 and SPHCH_RS17830 and SPHCH_RS16510 and SPHCH_RS17405 and SPHCH_RS19910 and SPHCH_RS17245 and SPHCH_RS19755 and SPHCH_RS12745 and SPHCH_RS16415 and SPHCH_RS17260 and SPHCH_RS09460 and SPHCH_RS10585 and SPHCH_RS17415 and SPHCH_RS00790 and SPHCH_RS17700 and SPHCH_RS01605 and SPHCH_RS14610 and SPHCH_RS00505 and SPHCH_RS16235 and SPHCH_RS16270 and SPHCH_RS19235 and SPHCH_RS16300 and SPHCH_RS16640 and SPHCH_RS19295 and SPHCH_RS16120 and SPHCH_RS15330 and SPHCH_RS18880 and SPHCH_RS19490 and SPHCH_RS16630 and SPHCH_RS12715 and SPHCH_RS16615 and SPHCH_RS17745 and SPHCH_RS00865 and SPHCH_RS17580 and SPHCH_RS19765 and SPHCH_RS16645 and SPHCH_RS14990 and SPHCH_RS18980 and SPHCH_RS19125
   KEGG R04543

19. Octanoyl-[acyl-carrier protein]:malonyl-[acyl-carrier-protein] C-acyltransferase (decarboxylating), EC 2.3.1.179, 2.3.1.180, 2.3.1.41
   Octanoyl-ACP + Malonyl-acyl-carrierprotein- => CO2 + 3-oxodecanoyl-acp + ACP  (cytosol)
   Genes: SPHCH_RS01615 and SPHCH_RS11630
   KEGG R04960

20. (3R)-3-Hydroxydecanoyl-[acyl-carrier-protein]:NADP+ oxidoreductase, EC 1.1.1.100, 2.3.1.85, 2.3.1.86
   NADP + (R)-3-Hydroxydecanoyl-[acyl-carrier protein] <=> NADPH + H+ + 3-oxodecanoyl-acp  (cytosol)
   Genes: SPHCH_RS16655 and SPHCH_RS17765 and SPHCH_RS19040 and SPHCH_RS19190 and SPHCH_RS15340 and SPHCH_RS16485 and SPHCH_RS17830 and SPHCH_RS16510 and SPHCH_RS17405 and SPHCH_RS19910 and SPHCH_RS17245 and SPHCH_RS19755 and SPHCH_RS12745 and SPHCH_RS16415 and SPHCH_RS17260 and SPHCH_RS09460 and SPHCH_RS10585 and SPHCH_RS17415 and SPHCH_RS00790 and SPHCH_RS17700 and SPHCH_RS01605 and SPHCH_RS14610 and SPHCH_RS00505 and SPHCH_RS16235 and SPHCH_RS16270 and SPHCH_RS19235 and SPHCH_RS16300 and SPHCH_RS16640 and SPHCH_RS19295 and SPHCH_RS16120 and SPHCH_RS15330 and SPHCH_RS18880 and SPHCH_RS19490 and SPHCH_RS16630 and SPHCH_RS12715 and SPHCH_RS16615 and SPHCH_RS17745 and SPHCH_RS00865 and SPHCH_RS17580 and SPHCH_RS19765 and SPHCH_RS16645 and SPHCH_RS14990 and SPHCH_RS18980 and SPHCH_RS19125
   KEGG R04534

21. Decanoyl-[acyl-carrier protein]:malonyl-CoA C-acyltransferase(decarboxylating, oxoacyl- and enoyl-reducing), EC 1.3.1.9, 2.3.1.86
   NADH + 2 H+ + (2E)-Decenoyl-[acp] => NAD + Decanoyl-ACP  (cytosol)
   Genes: SPHCH_RS09850
   KEGG R04961

22. Butyryl-[acyl-carrier protein]:malonyl-CoA C-acyltransferase(decarboxylating, oxoacyl- and enoyl-reducing), EC 1.3.1.9, 2.3.1.86
   NADH + 2 H+ + But-2-enoyl-[acyl-carrier protein] => NAD + Butyryl-ACP  (cytosol)
   Genes: SPHCH_RS09850
   KEGG R04429

23. rxn07579, EC 1.3.1.-, 1.3.1.9
   NADH + H+ + (2E)-Octadecenoyl-[acp] <=> NAD + Stearoyl-[acyl-carrier protein]  (cytosol)
   Genes: SPHCH_RS09850
   KEGG R07765

24. fatty-acid--CoA ligase (hexadecenoate), peroxisomal
   ATP + CoA + hexadecenoate => PPi + AMP + Hexadecenoyl-CoA  (cytosol)
   Genes: SPHCH_RS18060 and SPHCH_RS19505 and SPHCH_RS02265 and SPHCH_RS19060 and SPHCH_RS12725 and SPHCH_RS01145 and SPHCH_RS16425 and SPHCH_RS17990 and SPHCH_RS06255 and SPHCH_RS14775 and SPHCH_RS17445 and SPHCH_RS10390 and SPHCH_RS18995 and SPHCH_RS03000 and SPHCH_RS19075 and SPHCH_RS03425 and SPHCH_RS15305 and SPHCH_RS19115 and SPHCH_RS17540 and SPHCH_RS09310 and SPHCH_RS19370 and SPHCH_RS19005 and SPHCH_RS00870 and SPHCH_RS19240 and SPHCH_RS18210 and SPHCH_RS00825 and SPHCH_RS08510 and SPHCH_RS16815 and SPHCH_RS19775 and SPHCH_RS12950

25. Octanoyl-[acyl-carrier protein]:malonyl-CoA C-acyltransferase(decarboxylating, oxoacyl- and enoyl-reducing), EC 1.3.1.9, 2.3.1.86
   NADH + H+ + (2E)-Octenoyl-[acp] => NAD + Octanoyl-ACP  (cytosol)
   Genes: SPHCH_RS09850
   KEGG R04958

26. Palmitate:CoA ligase (AMP-forming), EC 6.2.1.3
   ATP + CoA + Palmitate => PPi + AMP + H+ + Palmitoyl-CoA  (cytosol)
   Genes: SPHCH_RS18060 and SPHCH_RS19505 and SPHCH_RS02265 and SPHCH_RS19060 and SPHCH_RS12725 and SPHCH_RS01145 and SPHCH_RS16425 and SPHCH_RS17990 and SPHCH_RS06255 and SPHCH_RS14775 and SPHCH_RS17445 and SPHCH_RS10390 and SPHCH_RS18995 and SPHCH_RS03000 and SPHCH_RS19075 and SPHCH_RS03425 and SPHCH_RS15305 and SPHCH_RS19115 and SPHCH_RS17540 and SPHCH_RS09310 and SPHCH_RS19370 and SPHCH_RS19005 and SPHCH_RS00870 and SPHCH_RS19240 and SPHCH_RS18210 and SPHCH_RS00825 and SPHCH_RS08510 and SPHCH_RS16815 and SPHCH_RS19775 and SPHCH_RS12950
   KEGG R01280

27. Hexadecanoyl-[acyl-carrier protein]:malonyl-CoA C-acyltransferase(decarboxylating, oxoacyl- and enoyl-reducing), EC 1.3.1.9, 2.3.1.86
   NADH + H+ + (2E)-Hexadecenoyl-[acp] => NAD + hexadecanoyl-acp  (cytosol)
   Genes: SPHCH_RS09850
   KEGG R04969

28. Tetradecanoyl-[acyl-carrier protein]:malonyl-CoA C-acyltransferase(decarboxylating, oxoacyl- and enoyl-reducing), EC 1.3.1.9, 2.3.1.86
   NADH + 2 H+ + (2E)-Tetradecenoyl-[acp] => NAD + Myristoyl-ACP  (cytosol)
   Genes: SPHCH_RS09850
   KEGG R04966

29. Hexanoyl-[acyl-carrier protein]:malonyl-CoA C-acyltransferase(decarboxylating, oxoacyl- and enoyl-reducing), EC 1.3.1.9, 2.3.1.86
   NADH + H+ + (2E)-Hexenoyl-[acp] => NAD + Hexanoyl-ACP  (cytosol)
   Genes: SPHCH_RS09850
   KEGG R04955

Genes: SPHCH_RS01615, SPHCH_RS11630, SPHCH_RS08455, SPHCH_RS08450, SPHCH_RS09850, SPHCH_RS01595, SPHCH_RS16655, SPHCH_RS17765, SPHCH_RS19040, SPHCH_RS19190, SPHCH_RS15340, SPHCH_RS16485, SPHCH_RS17830, SPHCH_RS16510, SPHCH_RS17405, SPHCH_RS19910, SPHCH_RS17245, SPHCH_RS19755, SPHCH_RS12745, SPHCH_RS16415, SPHCH_RS17260, SPHCH_RS09460, SPHCH_RS10585, SPHCH_RS17415, SPHCH_RS00790, SPHCH_RS17700, SPHCH_RS01605, SPHCH_RS14610, SPHCH_RS00505, SPHCH_RS16235, SPHCH_RS16270, SPHCH_RS19235, SPHCH_RS16300, SPHCH_RS16640, SPHCH_RS19295, SPHCH_RS16120, SPHCH_RS15330, SPHCH_RS18880, SPHCH_RS19490, SPHCH_RS16630, SPHCH_RS12715, SPHCH_RS16615, SPHCH_RS17745, SPHCH_RS00865, SPHCH_RS17580, SPHCH_RS19765, SPHCH_RS16645, SPHCH_RS14990, SPHCH_RS18980, SPHCH_RS19125, SPHCH_RS18060, SPHCH_RS19505, SPHCH_RS02265, SPHCH_RS19060, SPHCH_RS12725, SPHCH_RS01145, SPHCH_RS16425, SPHCH_RS17990, SPHCH_RS06255, SPHCH_RS14775, SPHCH_RS17445, SPHCH_RS10390, SPHCH_RS18995, SPHCH_RS03000, SPHCH_RS19075, SPHCH_RS03425, SPHCH_RS15305, SPHCH_RS19115, SPHCH_RS17540, SPHCH_RS09310, SPHCH_RS19370, SPHCH_RS19005, SPHCH_RS00870, SPHCH_RS19240, SPHCH_RS18210, SPHCH_RS00825, SPHCH_RS08510, SPHCH_RS16815, SPHCH_RS19775, SPHCH_RS12950

Subsystem: Fatty acid biosynthesis